Cardiolipin Biosynthesis CL(18:4(6Z,9Z,12Z,15Z)/20:5(5Z,8Z,11Z,14Z,17Z)/18:1(9Z)/22:5(4Z,7Z,10Z,13Z,16Z)) (SMP0220311)

Organism: Homo sapiens
Category: Metabolite Pathway / Metabolic

Description
Cardiolipin (CL) is an important component of the inner mitochondrial membrane where it constitutes about 20% of the total lipid composition. It is essential for the optimal function of numerous enzymes that are involved in mitochondrial energy metabolism (Wikipedia). Cardiolipin biosynthesis occurs mainly in the mitochondria, but there also exists an alternative synthesis route for CDP-diacylglycerol that takes place in the endoplasmic reticulum. This second route may supplement this pathway. All membrane-localized enzymes are coloured dark green in the image. First, dihydroxyacetone phosphate (or glycerone phosphate) from glycolysis is used by the cytosolic enzyme glycerol-3-phosphate dehydrogenase [NAD(+)] to synthesize sn-glycerol 3-phosphate. Second, the mitochondrial outer membrane enzyme glycerol-3-phosphate acyltransferase esterifies an acyl-group to the sn-1 position of sn-glycerol 3-phosphate to form 1-acyl-sn-glycerol 3-phosphate (lysophosphatidic acid or LPA). Third, the enzyme 1-acyl-sn-glycerol-3-phosphate acyltransferase converts LPA into phosphatidic acid (PA or 1,2-diacyl-sn-glycerol 3-phosphate) by esterifying an acyl-group to the sn-2 position of the glycerol backbone. PA is then transferred to the inner mitochondrial membrane to continue cardiolipin synthesis. Fourth, magnesium-dependent phosphatidate cytidylyltransferase catalyzes the conversion of PA into CDP-diacylglycerol. Fifth, CDP-diacylglycerol--glycerol-3-phosphate 3-phosphatidyltransferase synthesizes phosphatidylglycerophosphate (PGP). Sixth, phosphatidylglycerophosphatase and protein-tyrosine phosphatase dephosphorylates PGP to form phosphatidylglycerol (PG). Last, cardiolipin synthase catalyzes the synthesis of cardiolipin by transferring a phosphatidyl group from a second CDP-diacylglycerol to PG. It requires a divalent metal cation cofactor.

Proteins
Glycerol-3-phosphate dehydrogenase [NAD(+)], cytoplasmic (GPD1, P21695); 1-Acyl-sn-glycerol-3-phosphate acyltransferase epsilon (AGPAT5, Q9NUQ2); Phosphatidate cytidylyltransferase 2 (CDS2, O95674); CDP-diacylglycerol--glycerol-3-phosphate 3-phosphatidyltransferase, mitochondrial (PGS1, Q32NB8); Phosphatidylglycerophosphatase and protein-tyrosine phosphatase 1 (PTPMT1, Q8WUK0); Cardiolipin synthase (CRLS1, Q9UJA2); Glycerol-3-phosphate acyltransferase

Genes in the diagram
GPAM

Metabolites
CDP-DG(18:1(9Z)/22:5(4Z,7Z,10Z,13Z,16Z)); Coenzyme A; Cytidine monophosphate; Cytidine triphosphate; Dihydroxyacetone phosphate; Eicosapentaenoyl-CoA; Glycerol 3-phosphate; Hydrogen Ion; LysoPA(18:4(6Z,9Z,12Z,15Z)/0:0); NAD; NADH; PA(18:4(6Z,9Z,12Z,15Z)/20:5(5Z,8Z,11Z,14Z,17Z)); PG(16:0/16:0); Phosphate; Pyrophosphate; Stearidonoyl-CoA; Water

Reactions among these elements
1. Dihydroxyacetone phosphate + NADH => Glycerol 3-phosphate + NAD; catalyst: Glycerol-3-phosphate dehydrogenase [NAD(+)], cytoplasmic (GPD1)
2. Stearidonoyl-CoA + Glycerol 3-phosphate => Coenzyme A + LysoPA(18:4(6Z,9Z,12Z,15Z)/0:0); catalyst: Glycerol-3-phosphate acyltransferase (GPAM)
3. LysoPA(18:4(6Z,9Z,12Z,15Z)/0:0) + Eicosapentaenoyl-CoA => Coenzyme A + PA(18:4(6Z,9Z,12Z,15Z)/20:5(5Z,8Z,11Z,14Z,17Z)); catalyst: 1-Acyl-sn-glycerol-3-phosphate acyltransferase epsilon

References
PMID 16678169, PMID 21173190, PMID 22409430, PMID 18238778, PMID 16460752, PMID 24549054, PMID 7772607, PMID 14702039, PMID 17974005